# Cardiolipin Biosynthesis CL(i-12:0/i-12:0/a-17:0/i-12:0)[rac] (SMP0431265)

Organism: Mus musculus
Category: Metabolite Pathway / Metabolic

## Summary
Cardiolipin (CL) is an important component of the inner mitochondrial membrane where it constitutes about 20% of the total lipid composition. It is essential for the optimal function of numerous enzymes that are involved in mitochondrial energy metabolism (Wikipedia). Cardiolipin biosynthesis occurs mainly in the mitochondria, but there also exists an alternative synthesis route for CDP-diacylglycerol that takes place in the endoplasmic reticulum. This second route may supplement this pathway. All membrane-localized enzymes are coloured dark green in the image. First, dihydroxyacetone phosphate (or glycerone phosphate) from glycolysis is used by the cytosolic enzyme glycerol-3-phosphate dehydrogenase [NAD(+)] to synthesize sn-glycerol 3-phosphate. Second, the mitochondrial outer membrane enzyme glycerol-3-phosphate acyltransferase esterifies an acyl-group to the sn-1 position of sn-glycerol 3-phosphate to form 1-acyl-sn-glycerol 3-phosphate (lysophosphatidic acid or LPA). Third, the enzyme 1-acyl-sn-glycerol-3-phosphate acyltransferase converts LPA into phosphatidic acid (PA or 1,2-diacyl-sn-glycerol 3-phosphate) by esterifying an acyl-group to the sn-2 position of the glycerol backbone. PA is then transferred to the inner mitochondrial membrane to continue cardiolipin synthesis. Fourth, magnesium-dependent phosphatidate cytidylyltransferase catalyzes the conversion of PA into CDP-diacylglycerol. Fifth, CDP-diacylglycerol--glycerol-3-phosphate 3-phosphatidyltransferase synthesizes phosphatidylglycerophosphate (PGP). Sixth, phosphatidylglycerophosphatase and protein-tyrosine phosphatase dephosphorylates PGP to form phosphatidylglycerol (PG). Last, cardiolipin synthase catalyzes the synthesis of cardiolipin by transferring a phosphatidyl group from a second CDP-diacylglycerol to PG. It requires a divalent metal cation cofactor.

## References
PMID 3027100, PMID 3755721, PMID 3015943, PMID 1721057, PMID 16682971, PMID 16141072